One subsystem of Path2Models BMID000000140425, a genome-scale metabolic model of Gramella forsetii (strain KT0803): 20 reactions and 30 genes.
The model assigns no subsystems; reactions are grouped by the KEGG pathway of their KEGG reaction, so a group may be only a fragment of its pathway. Arrows are two-way because the pipeline did not curate directions.

1. pyruvate:pyruvate acetaldehydetransferase (decarboxylating), EC 2.2.1.6, 4.1.3.18
   H(+) + 2 pyruvate ⇌ CO(2) + 2-acetyllactate  (intracellular)
   Genes: GFO_2111 or GFO_2112 or MetaCyc_GI79_2111_MONOMER or MetaCyc_GI79_2112_MONOMER

2. 2,3-Dihydroxy-3-methylbutanoate:NADP+ oxidoreductase (isomerizing), EC 1.1.1.86
   H(+) + 2-acetyllactate + NADPH ⇌ NADP(+) + 2,3-dihydroxy-3-methylbutanoate  (intracellular)
   Genes: GFO_2110 or MetaCyc_GI79_2110_MONOMER

3. 2,3-Dihydroxy-3-methylbutanoate hydro-lyase, EC 4.2.1.9
   2,3-dihydroxy-3-methylbutanoate ⇌ H2O + 3-methyl-2-oxobutanoate  (intracellular)
   Genes: GFO_2113 or MetaCyc_GI79_2113_MONOMER

4. L-Valine:2-oxoglutarate aminotransferase, EC 2.6.1.42, 2.6.1.6
   3-methyl-2-oxobutanoate + L-glutamate ⇌ L-valine zwitterion + 2-oxoglutarate  (intracellular)
   Genes: GFO_0499 or GFO_1441 or GFO_2528 or MetaCyc_GI79_499_MONOMER or MetaCyc_GI79_1441_MONOMER

5. 5,10-Methylenetetrahydrofolate:3-methyl-2-oxobutanoate hydroxymethyltransferase, EC 2.1.2.11
   (6R)-5,10-methylenetetrahydrofolate + H2O + 3-methyl-2-oxobutanoate ⇌ (6S)-5,6,7,8-tetrahydrofolate + 2-dehydropantoate  (intracellular)
   Genes: GFO_2090 or MetaCyc_GI79_2090_MONOMER

6. (R)-Pantoate:NADP+ 2-oxidoreductase, EC 1.1.1.169
   H(+) + NADPH + 2-dehydropantoate ⇌ NADP(+) + (R)-pantoate  (intracellular)
   Genes: GFO_3033 or MetaCyc_GI79_3033_MONOMER

7. (R)-Pantoate:beta-alanine ligase (AMP-forming), EC 6.3.2.1
   H(+) + diphosphate(3-) + AMP + (R)-pantothenate ⇌ beta-alanine zwitterion + ATP + (R)-pantoate  (intracellular)
   Genes: GFO_3544 or MetaCyc_GI79_3544_MONOMER

8. L-aspartate 1-carboxy-lyase (beta-alanine-forming), EC 4.1.1.11, 4.1.1.15
   H(+) + L-aspartate(1-) ⇌ CO(2) + beta-alanine zwitterion  (intracellular)
   Genes: GFO_3543 or MetaCyc_GI79_3543_MONOMER

9. Pantothenate amidohydrolase, EC 3.5.1.22
   H2O + (R)-pantothenate ⇌ beta-alanine zwitterion + (R)-pantoate  (intracellular)
   Genes: GFO_3544

10. N-[(R)-4'-Phosphopantothenoyl]-L-cysteine carboxy-lyase, EC 4.1.1.36
   H(+) + N-[(R)-4-phosphonatopantothenoyl]-L-cysteinate ⇌ CO(2) + D-pantetheine 4'-phosphate  (intracellular)
   Genes: GFO_0650 or MetaCyc_GI79_650_MONOMER

11. ATP:pantothenate 4'-phosphotransferase, EC 2.7.1.33, 2.7.1.34
   H(+) + D-pantetheine 4'-phosphate + ADP ⇌ pantetheine + ATP  (intracellular)
   Genes: GFO_2981

12. ATP:pantetheine-4'-phosphate adenylyltransferase, EC 2.7.7.3
   H(+) + ATP + D-pantetheine 4'-phosphate ⇌ diphosphate(3-) + 3'-dephospho-CoA(2-)  (intracellular)
   Genes: GFO_2685 or MetaCyc_GI79_2685_MONOMER

13. ATP:dephospho-CoA 3'-phosphotransferase, EC 2.7.1.24
   H(+) + CoA + ADP ⇌ ATP + 3'-dephospho-CoA(2-)  (intracellular)
   Genes: GFO_0656 or MetaCyc_GI79_656_MONOMER

14. Dephospho-CoA nucleotidohydrolase, EC 3.6.1.9
   H2O + 3'-dephospho-CoA(2-) ⇌ 2 H(+) + AMP + D-pantetheine 4'-phosphate  (intracellular)
   Genes: GFO_2685

15. [Acyl-carrier-protein] 4'-pantetheine-phosphohydrolase, EC 3.1.4.14
   H2O + holo-[acyl-carrier protein] ⇌ apo-[acyl-carrier protein] + D-pantetheine 4'-phosphate  (intracellular)

16. CoA:apo-[acyl-carrier-protein] pantetheinephosphotransferase, EC 2.7.8.-, 2.7.8.7
   CoA + apo-[acyl-carrier protein] ⇌ adenosine 3',5'-bisphosphate + holo-[acyl-carrier protein]  (intracellular)
   Genes: MetaCyc_GI79_1605_MONOMER

17. (R)-4'-Phosphopantothenate:L-cysteine ligase, EC 6.3.2.5
   H(+) + diphosphate(3-) + AMP + N-[(R)-4-phosphonatopantothenoyl]-L-cysteinate ⇌ ATP + (R)-4'-phosphopantothenate + L-cysteine zwitterion  (intracellular)
   Genes: GFO_0650

18. (R)-4'-Phosphopantothenate:L-cysteine ligase, EC 6.3.2.5
   (R)-4'-phosphopantothenate + L-cysteine zwitterion + CTP(3-) ⇌ H(+) + diphosphate(3-) + CMP + N-[(R)-4-phosphonatopantothenoyl]-L-cysteinate  (intracellular)
   Genes: GFO_0650 or MetaCyc_GI79_650_MONOMER

19. ATP:pantothenate 4'-phosphotransferase, EC 2.7.1.33
   H(+) + N-[(R)-4-phosphonatopantothenoyl]-L-cysteinate + ADP ⇌ ATP + N-[(R)-pantothenoyl]-L-cysteinate  (intracellular)
   Genes: GFO_2981

20. ATP:pantothenate 4'-phosphotransferase, EC 2.7.1.33
   H(+) + (R)-4'-phosphopantothenate + ADP ⇌ ATP + (R)-pantothenate  (intracellular)
   Genes: GFO_2981 or MetaCyc_GI79_2981_MONOMER

Subsystem: Pantothenate and CoA biosynthesis